One subsystem of AGORA2 Streptococcus parauberis NCFD 2020, a genome-scale metabolic model of Streptococcus parauberis NCFD 2020, version 2.01: 5 reactions.

- ATP + Cobinamide + H+ <-> Adenosyl cobinamide + triphosphate(5-) in the cytosol. Cobinamide adenyltransferase (EC 2.5.1.17), no gene assigned.
- Adenosyl cobinamide + ATP -> Adenosyl cobinamide phosphate + ADP + H+ in the cytosol. Adenosyl cobinamide kinase (EC 2.7.1.156), no gene assigned.
- Adenosyl cobinamide phosphate + GTP + H+ -> Adenosine-GDP-cobinamide + Diphosphate in the cytosol. Adenosyl cobinamide phosphate guanyltransferase (EC 2.7.1.156), no gene assigned.
- Adenosine-GDP-cobinamide + N1-(alpha-D-ribosyl)-5,6-dimethylbenzimidazole -> Adenosylcobalamin + GMP + H+ in the cytosol. Adenosylcobalamin 5-phosphate synthase (EC 3.1.3.73), no gene assigned.
- N1-(5-Phospho-alpha-D-ribosyl)-5,6-dimethylbenzimidazole + H2O -> phosphate + N1-(alpha-D-ribosyl)-5,6-dimethylbenzimidazole in the cytosol. alpha-ribazole 5-phosphate phosphatase (EC 3.1.3.-), no gene assigned.

Subsystem: Vitamin B12 metabolism